One subsystem of AGORA2 Streptococcus mutans 21, a genome-scale metabolic model of Streptococcus mutans 21, version 2.01: 7 reactions and 14 genes.

1. (2E,6E)-farnesyl-diphosphate diphosphate-lyase(alpha-farnesene-forming)
   Farnesyl diphosphate <-> alpha-Farnesene + Diphosphate  (cytosol)
   Genes: WP_002264796.1 or SMU93_RS08985

2. Hydroxymethylglutaryl CoA reductase (ir), EC 1.1.1.88
   2 H+ + Hydroxymethylglutaryl-CoA + 2 NADH -> CoA + (R)-mevalonate + 2 NAD+  (cytosol)
   Genes: SMU93_RS06205

3. Mevalonate Kinase (ATP) Cytosol
   ATP + (R)-mevalonate -> (R)-5-phosphonatomevalonate(3-) + ADP + H+  (cytosol)
   Genes: (SMU93_RS00275 or WP_002265109.1) or (SMU93_RS05165 or WP_002265001.1)

4. Phosphomevalonate Kinase, Cytosol
   (R)-5-phosphonatomevalonate(3-) + ATP -> (R)-5-Diphosphomevalonate + ADP  (cytosol)
   Genes: WP_002273171.1 or SMU93_RS06185

5. Diphosphomevalonate Decarboxylase, Cytosol
   (R)-5-Diphosphomevalonate + ATP -> ADP + CO2 + Isopentenyl diphosphate + phosphate  (cytosol)
   Genes: WP_002271087.1 or SMU93_RS06180

6. Isopentenyl-Diphosphate D-Isomerase, EC 5.3.3.2
   Isopentenyl diphosphate <-> Dimethylallyl diphosphate  (cytosol)
   Genes: SMU93_RS06190

7. Hydroxymethylglutaryl CoA synthase, EC 2.3.3.10
   CoA + H+ + Hydroxymethylglutaryl-CoA <-> Acetoacetyl-CoA + Acetyl-CoA + H2O  (cytosol)
   Genes: WP_002303527.1 or SMU93_RS06210

Subsystem: Squalene and cholesterol synthesis